One subsystem of Lactobacillus plantarum strain DmCS_001 (Tjmoutinho/Lactobacillus), a genome-scale metabolic model of Lactiplantibacillus plantarum: 15 reactions and 18 genes.
The model file names no subsystems; reactions are grouped by the subsystem or pathway that their identifiers have in BiGG, VMH, KEGG or MetaCyc, so a group may be only a fragment of its pathway.

1. ATP:L-arabinose 1-phosphotransferase, EC 2.7.1.46
   ATP + L-Arabinose ⇌ ADP + H+ + beta-L-Arabinose 1-phosphate  (cytosol)
   Genes: 1590_._143_._peg_._973

2. CDP-3,6-dideoxy-D-glucose 2-epimerase, EC 5.1.3.10
   CDPparatose ⇌ CDPtyvelose  (cytosol)
   Genes: 1590_._143_._peg_._1757

3. N-Acetyl-D-glucosamine-6-phosphate amidohydrolase, EC 3.5.1.25
   H2O + N-Acetyl-D-glucosamine 6-phosphate ⇌ Acetate + D-Glucosamine phosphate  (cytosol)
   Genes: 1590_._143_._peg_._950

4. D-glucosamine-6-phosphate aminohydrolase (ketol isomerizing), EC 3.5.99.6
   H2O + D-Glucosamine phosphate → NH3 + D-fructose-6-phosphate  (cytosol)
   Genes: 1590_._143_._peg_._2229

5. D-Glucosamine 1-phosphate 1,6-phosphomutase, EC 5.4.2.10
   D-Glucosamine1-phosphate ⇌ D-Glucosamine phosphate  (cytosol)
   Genes: 1590_._143_._peg_._791

6. N-Acetyl-D-glucosamine 6-phosphate 2-epimerase, EC 5.1.3.9
   N-Acetyl-D-glucosamine 6-phosphate ⇌ N-Acetylmannosamine 6-phosphate  (cytosol)
   Genes: 1590_._143_._peg_._995

7. ATP:N-acyl-D-mannosamine 6-phosphotransferase, EC 2.7.1.60
   ATP + N-Acetyl-D-mannosamine ⇌ ADP + H+ + N-Acetylmannosamine 6-phosphate  (cytosol)
   Genes: 1590_._143_._peg_._2084 or 1590_._143_._peg_._2984

8. UDP-N-acetylmuramate:NADP+ oxidoreductase, EC 1.1.1.158, 1.3.1.98
   NADP + UDP-MurNAc ⇌ NADPH + H+ + UDP-N-acetylglucosamine enolpyruvate  (cytosol)
   Genes: 1590_._143_._peg_._797

9. Phosphoenolpyruvate:UDP-N-acetyl-D-glucosamine 1-carboxyvinyl-transferase, EC 2.5.1.7
   UDP-N-acetylglucosamine + Phosphoenolpyruvate ⇌ Phosphate + UDP-N-acetylglucosamine enolpyruvate  (cytosol)
   Genes: 1590_._143_._peg_._513 or 1590_._143_._peg_._770

10. Acetyl-CoA:D-glucosamine-1-phosphate N-acetyltransferase, EC 2.3.1.157
   Acetyl-CoA + D-Glucosamine1-phosphate → CoA + H+ + N-Acetyl-D-glucosamine1-phosphate  (cytosol)
   Genes: 1590_._143_._peg_._750 and 1590_._143_._peg_._750

11. UTP:N-acetyl-alpha-D-glucosamine-1-phosphate uridylyltransferase, EC 2.7.7.23
   UTP + N-Acetyl-D-glucosamine1-phosphate ⇌ PPi + UDP-N-acetylglucosamine  (cytosol)
   Genes: (1590_._143_._peg_._750 and 1590_._143_._peg_._750) or 1590_._143_._peg_._3056

12. UDP-N-acetyl-D-glucosamine 2-epimerase, EC 3.2.1.183, 5.1.3.14
   H2O + UDP-N-acetylglucosamine → UDP + N-Acetyl-D-mannosamine  (cytosol)
   Genes: 1590_._143_._peg_._1757

13. UDP-N-acetyl-D-glucosamine 4-epimerase, EC 5.1.3.2, 5.1.3.7
   UDP-N-acetylglucosamine ⇌ UDP-N-acetyl-D-galactosamine  (cytosol)
   Genes: 1590_._143_._peg_._1068 or 1590_._143_._peg_._1780 or 1590_._143_._peg_._378 or 1590_._143_._peg_._822

14. UDP-N-acetyl-D-glucosamine 2-epimerase, EC 5.1.3.14
   UDP-N-acetylglucosamine ⇌ UDP-N-acetyl-D-mannosamine  (cytosol)
   Genes: 1590_._143_._peg_._1757

15. ATP:D-galacturonate 1-phosphotransferase, EC 2.7.1.44
   ATP + D-Galacturonate ⇌ ADP + H+ + D-Galacturonate 1-phosphate  (cytosol)
   Genes: 1590_._143_._peg_._113

Genes: 1590_._143_._peg_._973, 1590_._143_._peg_._1757, 1590_._143_._peg_._1068, 1590_._143_._peg_._1780, 1590_._143_._peg_._378, 1590_._143_._peg_._822, 1590_._143_._peg_._950, 1590_._143_._peg_._2084, 1590_._143_._peg_._2984, 1590_._143_._peg_._2229, 1590_._143_._peg_._995, 1590_._143_._peg_._797, 1590_._143_._peg_._513, 1590_._143_._peg_._770, 1590_._143_._peg_._750, 1590_._143_._peg_._113, 1590_._143_._peg_._791, 1590_._143_._peg_._3056

Subsystem: Amino sugar and nucleotide sugar metabolism